One subsystem of AGORA2 Salmonella enterica subsp enterica serovar Weltevreden str 2007 60 3289 1, a genome-scale metabolic model of Salmonella enterica subsp enterica serovar Weltevreden str 2007 60 3289 1, version 2.01: 19 reactions and 25 genes.

1. aspartate kinase, irreversible
   L-aspartate + ATP => 4-Phospho-L-aspartate + ADP  (cytosol)
   Genes: 936157.3.4273.peg or 936157.3.4392.peg or 936157.3.4816.peg

2. aspartate-semialdehyde dehydrogenase, EC 1.2.1.11
   L-Aspartate 4-semialdehyde + NADP+ + phosphate <=> 4-Phospho-L-aspartate + H+ + NADPH  (cytosol)
   Genes: 936157.3.2549_2.peg or 936157.3.3699_2.peg

3. Choline sulfate sulfohydrolase, EC 3.1.6.6
   Choline sulfate + H2O => Choline + H+ + sulfate  (cytosol)
   Genes: Salmonella_enterica_subsp_enterica_serovar_Weltevreden_str_2007_60_3289_1__.RAST.CDS.4832

4. homoserine dehydrogenase (NADH), EC 1.1.1.3
   L-homoserine + NAD+ <=> L-Aspartate 4-semialdehyde + H+ + NADH  (cytosol)
   Genes: 936157.3.4273_1.peg or 936157.3.4816_1.peg

5. homoserine dehydrogenase (NADPH), EC 1.1.1.3
   L-homoserine + NADP+ <=> L-Aspartate 4-semialdehyde + H+ + NADPH  (cytosol)
   Genes: 936157.3.4273.peg or 936157.3.4816.peg

6. homoserine kinase, EC 2.7.1.39
   ATP + L-homoserine => ADP + H+ + O-phosphonato-L-homoserine(2-)  (cytosol)
   Genes: 936157.3.4817_6.peg

7. Threonine Synthase, EC 4.2.3.1
   H2O + O-phosphonato-L-homoserine(2-) => phosphate + L-threonine  (cytosol)
   Genes: 936157.3.4818.peg

8. Threonine aldolase
   L-threonine => Acetaldehyde + Glycine  (cytosol)
   Genes: 936157.3.915.peg

9. glycine-cleavage complex, EC 1.4.4.2
   Glycine + H+ + Lipoylprotein => S-Aminomethyldihydrolipoylprotein + CO2  (cytosol)
   Genes: Salmonella_enterica_subsp_enterica_serovar_Weltevreden_str_2007_60_3289_1__.RAST.CDS.1949

10. glycine cleavage complex, EC 2.1.2.10
   S-Aminomethyldihydrolipoylprotein + 5,6,7,8-Tetrahydrofolate => Dihydrolipolprotein + 5,10-Methylenetetrahydrofolate + Ammonium  (cytosol)
   Genes: Salmonella_enterica_subsp_enterica_serovar_Weltevreden_str_2007_60_3289_1__.RAST.CDS.1952 and Salmonella_enterica_subsp_enterica_serovar_Weltevreden_str_2007_60_3289_1__.RAST.CDS.1951

11. glycine-cleavage complex, EC 1.8.1.4
   Dihydrolipolprotein + NAD+ => H+ + Lipoylprotein + NADH  (cytosol)
   Genes: (Salmonella_enterica_subsp_enterica_serovar_Weltevreden_str_2007_60_3289_1__.RAST.CDS.1949 and Salmonella_enterica_subsp_enterica_serovar_Weltevreden_str_2007_60_3289_1__.RAST.CDS.1951) or unknown genes and Salmonella_enterica_subsp_enterica_serovar_Weltevreden_str_2007_60_3289_1__.RAST.CDS.1951)

12. Glycine Hydroxymethyltransferase, Reversible, EC 2.1.2.1
   L-serine + 5,6,7,8-Tetrahydrofolate <=> Glycine + H2O + 5,10-Methylenetetrahydrofolate  (cytosol)
   Genes: 936157.3.2794.peg

13. glycine C-acetyltransferase irreversible
   Acetyl-CoA + Glycine => L-2-amino-3-oxobutanoic acid + CoA  (cytosol)
   Genes: 936157.3.3881_4.peg

14. L-threonine dehydrogenase, EC 1.1.1.103
   NAD+ + L-threonine => L-2-amino-3-oxobutanoic acid + H+ + NADH  (cytosol)
   Genes: 936157.3.3880.peg

15. L-Threonine Deaminase, EC 4.3.1.19
   L-threonine => 2-Oxobutanoate + Ammonium  (cytosol)
   Genes: 936157.3.3454_2.peg or 936157.3.4076_3.peg

16. 3-Phospho-D-glycerateNAD+ 2-oxidoreductase, EC 1.1.1.95
   3-Phospho-D-glycerate + NAD+ <=> 3-phosphonatooxypyruvate(3-) + H+ + NADH  (cytosol)
   Genes: 936157.3.3243.peg

17. Phosphoserine Transaminase, EC 2.6.1.52
   3-phosphonatooxypyruvate(3-) + L-glutamate => 2-Oxoglutarate + O-Phospho-L-serine  (cytosol)
   Genes: 936157.3.956_2.peg

18. Phosphoserine Phosphatase (L-Serine), EC 3.1.3.3
   H2O + O-Phospho-L-serine => phosphate + L-serine  (cytosol)
   Genes: 936157.3.2382_4.peg or 936157.3.4790_4.peg or 936157.3.4791_4.peg

19. d_Serine deaminase, EC 4.3.1.18
   D-serine => Ammonium + Pyruvate  (cytosol)
   Genes: Salmonella_enterica_subsp_enterica_serovar_Weltevreden_str_2007_60_3289_1__.RAST.CDS.1309

Genes: 936157.3.2549_2.peg, 936157.3.3699_2.peg, 936157.3.4273.peg, 936157.3.4392.peg, 936157.3.4816.peg, Salmonella_enterica_subsp_enterica_serovar_Weltevreden_str_2007_60_3289_1__.RAST.CDS.4832, Salmonella_enterica_subsp_enterica_serovar_Weltevreden_str_2007_60_3289_1__.RAST.CDS.1949, Salmonella_enterica_subsp_enterica_serovar_Weltevreden_str_2007_60_3289_1__.RAST.CDS.1952, Salmonella_enterica_subsp_enterica_serovar_Weltevreden_str_2007_60_3289_1__.RAST.CDS.1951, 936157.3.2794.peg, 936157.3.3881_4.peg, 936157.3.4273_1.peg, 936157.3.4816_1.peg, 936157.3.4817_6.peg, 936157.3.3243.peg, 936157.3.956_2.peg, 936157.3.2382_4.peg, 936157.3.4790_4.peg, 936157.3.4791_4.peg, Salmonella_enterica_subsp_enterica_serovar_Weltevreden_str_2007_60_3289_1__.RAST.CDS.1309, 936157.3.915.peg, 936157.3.3880.peg, 936157.3.3454_2.peg, 936157.3.4076_3.peg, 936157.3.4818.peg

Subsystem: Glycine, serine, alanine, and threonine metabolism